One subsystem of AGORA2 Rothia mucilaginosa DY 18, a genome-scale metabolic model of Rothia mucilaginosa DY 18, version 2.01: 11 reactions and 13 genes.

reaction | equation | compartment | EC | gene rule | PMID
3-deoxy-D-arabino-heptulosonate 7-phosphate synthetase | D-Erythrose 4-phosphate + H2O + Phosphoenolpyruvate -> 2-Dehydro-3-deoxy-D-arabino-heptonate 7-phosphate + phosphate | cytosol | 4.1.2.15 | g.2950.peg.482 and unknown genes | -
3-dehydroquinate synthase | 2-Dehydro-3-deoxy-D-arabino-heptonate 7-phosphate -> 3-Dehydroquinate + phosphate | cytosol | 4.2.3.4 | g.2950.peg.1408 | -
3-dehydroquinate dehydratase, irreversible | 3-Dehydroquinate -> 3-Dehydroshikimate + H2O | cytosol | 4.2.1.10 | g.2950.peg.446 | -
shikimate dehydrogenase | 3-Dehydroshikimate + H+ + NADPH <-> NADP+ + Shikimate | cytosol | 1.1.1.25 | g.2950.peg.1606 or g.2950.peg.1603 or g.2950.peg.163 | -
shikimate kinase | ATP + Shikimate -> ADP + H+ + Shikimate 5-phosphate | cytosol | 2.7.1.71 | 680646.3.849_1.peg | -
3-phosphoshikimate 1-carboxyvinyltransferase | Phosphoenolpyruvate + Shikimate 5-phosphate <-> 5-O-(1-Carboxyvinyl)-3-phosphoshikimate + phosphate | cytosol | 2.5.1.19 | 680646.3.611_6.peg | -
chorismate synthase | 5-O-(1-Carboxyvinyl)-3-phosphoshikimate -> chorismate + phosphate | cytosol | 4.2.3.5 | 680646.3.848_9.peg | -
chorismate mutase | chorismate -> Prephenate | cytosol | 5.4.99.5 | 680646.3.573_10.peg | -
L-arogenate:2-oxoglutarate aminotransferase | L-Arogenate + Oxaloacetate <-> L-aspartate + Prephenate | cytosol | 2.6.1.57 | 680646.3.185_17.peg or 680646.3.363_21.peg | -
prephenate dehydratase | H+ + Prephenate -> CO2 + H2O + keto-phenylpyruvate | cytosol | 4.2.1.51 | 680646.3.95_13.peg | -
Phenylalanine Transaminase | 2-Oxoglutarate + L-phenylalanine <-> L-glutamate + keto-phenylpyruvate | cytosol | 2.6.1.1, 2.6.1.42, 2.6.1.5, 2.6.1.57, 2.6.1.58, 2.6.1.9 | 680646.3.185_17.peg or 680646.3.363_21.peg | -

Subsystem: Phenylalanine metabolism